Mergem of CHO translated to metanetx (mergem v1.1.0) (natJimenez/eukaryo_methods): D-galactose degradation I (Leloir pathway)
Organism: an organism or community that the file does not name
5 reactions and 11 genes.

reaction | equation | compartment | EC | gene rule | PMID
MNXR99987: galactose-1-epimerase | β-D-galactopyranose -> α-D-galactopyranose | cytosol | - | gp_EGV__NINE____THREE____FIVE____ONE____TWO______FOUR____SIX______ONE__ | -
MNXR99985: galactokinase | α-D-galactopyranose + ATP -> H+ + α-D-galactose 1-phosphate + ADP | cytosol | - | gp_EGW__ONE____FOUR____FIVE____NINE____ZERO______FOUR____SIX______ONE__ or gp_EGW__ZERO____FOUR____SIX____SIX____ZERO______FOUR____SIX______ONE__ | -
MNXR152268: UDP-glucose:α-D-galactose-1-phosphate uridylyltransferase | UDP-α-D-glucose + α-D-galactose 1-phosphate -> UDP-α-D-galactose + α-D-glucopyranose 1-phosphate | cytosol | - | gp_EGW__ZERO____SEVEN____NINE____ZERO____ZERO______FOUR____SIX______ONE__ | -
MNXR143428: UDP-glucose 4-epimerase | UDP-α-D-glucose <-> UDP-α-D-galactose | cytosol | - | gp_EGV__NINE____ONE____FIVE____ONE____EIGHT______FOUR____SIX______ONE__ or gp_EGW__ZERO____FOUR____SEVEN____SEVEN____TWO______FOUR____SIX______ONE__ | -
MNXR102548: phosphoglucomutase | α-D-glucopyranose 1-phosphate <-> D-glucopyranose 6-phosphate | cytosol | - | gp_EGW__ZERO____ONE____ZERO____TWO____ONE______FOUR____SIX______ONE__ or gp_EGW__ZERO____FIVE____THREE____SIX____NINE______FOUR____SIX______ONE__ or gp_EGV__NINE____FOUR____FIVE____ONE____SIX______FOUR____SIX______ONE__ or gp_EGW__ZERO____SEVEN____FOUR____ZERO____NINE______FOUR____SIX______ONE__ or gp_EGW__ZERO____NINE____SIX____SIX____TWO______FOUR____SIX______ONE__ | -

Genes: gp_EGW__ONE____FOUR____FIVE____NINE____ZERO______FOUR____SIX______ONE__, gp_EGW__ZERO____FOUR____SIX____SIX____ZERO______FOUR____SIX______ONE__, gp_EGW__ZERO____SEVEN____NINE____ZERO____ZERO______FOUR____SIX______ONE__, gp_EGV__NINE____THREE____FIVE____ONE____TWO______FOUR____SIX______ONE__, gp_EGW__ZERO____ONE____ZERO____TWO____ONE______FOUR____SIX______ONE__, gp_EGW__ZERO____FIVE____THREE____SIX____NINE______FOUR____SIX______ONE__, gp_EGV__NINE____FOUR____FIVE____ONE____SIX______FOUR____SIX______ONE__, gp_EGW__ZERO____SEVEN____FOUR____ZERO____NINE______FOUR____SIX______ONE__, gp_EGW__ZERO____NINE____SIX____SIX____TWO______FOUR____SIX______ONE__, gp_EGV__NINE____ONE____FIVE____ONE____EIGHT______FOUR____SIX______ONE__, gp_EGW__ZERO____FOUR____SEVEN____SEVEN____TWO______FOUR____SIX______ONE__